# O-Antigen repeat unit biosynthesis - Dactylosporangium vinaceum NRRL B-16293
KEGG pathway dmat00542
Organism: Dactylosporangium vinaceum NRRL B-16293 (Prokaryotes > Bacteria > Actinomycetota > Dactylosporangium)
Genes are placed on KEGG's reference pathway by orthology. The organism may not use every step.
Class: Metabolism > Glycan biosynthesis and metabolism

## Genes
  Dmats_17940: undecaprenyl\/decaprenyl-phosphate alpha-N-acetylglucosaminyl 1-phosphate transferase [K02851; EC 2.7.8.33, 2.7.8.35]
